Path2Models BMID000000140842: Fatty acid degradation
Organism: Haemophilus influenzae (strain ATCC 51907 / DSM 11121 / KW20 / Rd)
4 reactions and 4 genes.
The model assigns no subsystems; reactions are grouped by the KEGG pathway of their KEGG reaction, so a group may be only a fragment of its pathway. Arrows are two-way because the pipeline did not curate directions.

1. butanoyl-CoA:acetyl-CoA C-butanoyltransferase (MNXR343_i), EC 2.3.1.155, 2.3.1.16, 2.3.1.9
   CoA + 3-oxohexanoyl-CoA <-> acetyl-CoA(4-) + butanoyl-CoA  (intracellular)
   Genes: HI0771

2. Acetyl-CoA:acetyl-CoA C-acetyltransferase (MNXR341_i), EC 2.3.1.16, 2.3.1.9
   CoA + acetoacetyl-CoA(4-) <-> 2 acetyl-CoA(4-)  (intracellular)
   Genes: HI0771

3. primary_alcohol:NAD+ oxidoreductase (MNXR5765_i), EC 1.1.1.1, 1.1.1.71
   H(+) + NADH(2-) + aldehyde <-> NAD(+) + a primary alcohol  (intracellular)
   Genes: HI0185

4. Palmitate:CoA ligase (AMP-forming) (MNXR2003_i), EC 6.2.1.12, 6.2.1.3
   diphosphate(3-) + AMP + palmitoyl-CoA <-> palmitate + CoA + ATP  (intracellular)
   Genes: HI0002 or HI0390_1